Cardiolipin Biosynthesis CL(10:0/15:1(11Z)/15:1(11Z)/20:0) (SMP0004103, PW004901)

Organism: Saccharomyces cerevisiae
Category: Metabolite Pathway / Metabolic

Description
The biosynthesis of cardiolipin (CL) begins in the endoplasmic reticulum. Glycerone phosphate interacts with an NADPH resulting in the release of NADP and glycerol 3-phosphate. Glycerol 3-phosphate reacts with glycerol-3-phosphate O-acyltransferase resulting in the release of 1-acyl-sn-glycerol 3-phosphate (lysophosphatidic acid or LysoPA). The resulting compound reacts with an acyl-CoA via lysophosphatidate acyltransferase, resulting in the release of a phosphatidic acid (PA or 1,2-diacyl-sn-glycerol 3-phosphate). Phosphatidic acid is transported to the mitochondrial outer membrane. Once in, it gets transported into the mitochondrial inner membrane. The phosphatidic acid reacts with cytidine triphosphate through a phosphatidate cytidyltransferase resulting in the release of a CDP-diacylglycerol (CDP-DG). The resulting compound reacts with a glycerol 3-phosphate through a CDP-diacylglycerol-glycerol-3-phosphate 3-phosphatidyltransferase resulting in the release of cytidine monophosphate and phosphatidylglycerophosphate (PGP). PGP reacts with phosphatidylglycerophosphatase GEP4 resulting in the release of phosphatidylglycerol (PG). PG reacts with a CDP-DG through a cardiolipin synthase resulting in the release of CL and cytidine monophosphate. Cardiolipin remodelling begins with the removal of an acyl chain to form 1-monolysocardiolipin (1-MLCL) via the lipase Cld1p. This is followed by the enzyme Taz1p transferring an acyl chain from a phospholipid (e.g. phosphatidylcholine) to reform cardiolipin.

Steps
1. Hydrogen Ion + Glycerone phosphate + NADPH => NADP + Glycerol 3-phosphate
2. (2E)-Hexadecenoyl-CoA + Glycerol 3-phosphate => Coenzyme A + 1-palmitoylglycerol 3-phosphate; enzyme: Glycerol-3-phosphate O-acyltransferase (GPT2, SCT1)
3. Palmityl-CoA + 1-palmitoylglycerol 3-phosphate => Coenzyme A + PA(10:0/15:1(11Z)); enzyme: oleoyl-CoA: lysophosphatidate acyltransferase (LOA1, ALE1, TGL4, SLC1, TGL5)
4. Transport: PA(10:0/15:1(11Z)) [Mitochondrial Outer Membrane] => PA(10:0/15:1(11Z)) [Inner Membrane]; transporter: Ups1/Mdm35p heterodimer (UPS1, MDM35)
5. Transport: PA(10:0/15:1(11Z)) [Endoplasmic Reticulum] => PA(10:0/15:1(11Z)) [Mitochondrial Outer Membrane]; transporter: ERMES COMPLEX (MMM1, MDM12, MDM10, MDM34)
6. Cytidine triphosphate + Hydrogen Ion + PA(10:0/15:1(11Z)) => Pyrophosphate + CDP-DG(10:0/15:1(11Z)); enzyme: Phosphatidate cytidylyltransferase (CDS1, TAM41); EC 2.7.7.41
7. Glycerol 3-phosphate + CDP-DG(10:0/15:1(11Z)) => Cytidine monophosphate + PGP(16:0/16:0) + Hydrogen Ion; enzyme: CDP-diacylglycerol--glycerol-3-phosphate 3-phosphatidyltransferase (PGS1); EC 2.7.8.5
8. Water + PGP(16:0/16:0) => PG(16:0/16:0) + Phosphate; enzyme: Phosphatidylglycerophosphatase GEP4, mitochondrial (GEP4); EC 3.1.3.27
9. PG(16:0/16:0) + CDP-DG(15:1(11Z)/20:0) => Cytidine monophosphate + Hydrogen Ion + CL(10:0/15:1(11Z)/15:1(11Z)/20:0); enzyme: Cardiolipin synthase (CMP-forming) (CRD1); EC 2.7.8.41
10. CL(10:0/15:1(11Z)/15:1(11Z)/20:0) => CL(10:0/15:1(11Z)/15:1(11Z)/20:0) (the change is not specified)
11. CL(10:0/15:1(11Z)/15:1(11Z)/20:0) => 1-MLCL(0:0/16:0/16:0/16:0); enzyme: lipase Cldp1 (CENPK1137D_3078)
12. 1-MLCL(0:0/16:0/16:0/16:0) => 2-MLCL(16:0/16:0/16:0/0:0)
13. 2-MLCL(16:0/16:0/16:0/0:0) => 2-MLCL(16:0/16:0/16:0/0:0) (the change is not specified)
14. 2-MLCL(16:0/16:0/16:0/0:0) => CL(10:0/15:1(11Z)/15:1(11Z)/20:0); enzyme: transacylase Taz1p (CENPK1137D_1833)

Proteins
Glycerol-3-phosphate O-acyltransferase 2 (GPT2, P36148); Glycerol-3-phosphate O-acyltransferase 1 (SCT1, P32784); acyl-CoA:lyso-phospholipid acyltransferase (ALE1, Q08548); Probable 1-acyl-sn-glycerol-3-phosphate acyltransferase (SLC1, P33333); Lipase 4 (TGL4, P36165); Lysophosphatidic acid:oleoyl-CoA acyltransferase 1 (LOA1, Q06508); Lipase 5 (TGL5, Q12043); CDP-diacylglycerol--glycerol-3-phosphate 3-phosphatidyltransferase (PGS1, P25578); Phosphatidate cytidylyltransferase, mitochondrial (TAM41, P53230); Phosphatidylglycerophosphatase GEP4, mitochondrial (GEP4, P38812); Protein UPS1, mitochondrial (UPS1, Q05776); Mitochondrial distribution and morphology protein 34 (MDM34, P53083); Phosphatidate cytidylyltransferase (CDS1, P38221); Mitochondrial distribution and morphology protein 35 (MDM35, O60200); Maintenance of mitochondrial morphology protein 1 (MMM1, P41800); Mitochondrial distribution and morphology protein 10 (MDM10, P18409); Mitochondrial distribution and morphology protein 12 (MDM12, Q92328); Cardiolipin synthase (CMP-forming) (CRD1, Q07560); lipase Cldp1 (CENPK1137D_3078, N1P9W4); transacylase Taz1p (CENPK1137D_1833, N1NWI7)

Metabolites
(2E)-Hexadecenoyl-CoA; 1-MLCL(0:0/16:0/16:0/16:0); 1-palmitoylglycerol 3-phosphate; 2-MLCL(16:0/16:0/16:0/0:0); CDP-DG(10:0/15:1(11Z)); CDP-DG(15:1(11Z)/20:0); CL(10:0/15:1(11Z)/15:1(11Z)/20:0); Coenzyme A; Cytidine monophosphate; Cytidine triphosphate; Glycerol 3-phosphate; Glycerone phosphate; Hydrogen Ion; NADP; NADPH; PA(10:0/15:1(11Z)); PG(16:0/16:0); PGP(16:0/16:0); Palmityl-CoA; Phosphate; Pyrophosphate; Water

References
PMID 8196651, PMID 7961476, PMID 15210723, PMID 7476212, PMID 8789261, PMID 9169874, PMID 11544256, PMID 8196765, PMID 24374639, PMID 7608137, PMID 1332308, PMID 8972579, PMID 8203164